1735.14 (emmamglass/ProbioticsAndWomensHealth): Cysteine and methionine metabolism
Organism: Holdemanella biformis
23 reactions and 32 genes.
The model file names no subsystems; reactions are grouped by the subsystem or pathway that their identifiers have in BiGG, VMH, KEGG or MetaCyc, so a group may be only a fragment of its pathway.
Identifiers like ciu:G4D55_11885 are KEGG genes, often of other species, which seem to stand in for this genome's matching genes.

1. Homoserine O-Succinyltransferase (rxn33981_c), EC 2.3.1.46
   Succinyl-CoA + L-Homoserine -> CoA + O-Succinyl-L-homoserine  (cytosol)
   Genes: ciu:G4D55_11885

2. Acetyl-CoA:L-homoserine O-acetyltransferase (rxn01303_c), EC 2.3.1.31
   Acetyl-CoA + L-Homoserine -> CoA + O-Acetyl-L-homoserine  (cytosol)
   Genes: ciu:G4D55_11885

3. O-Acetyl-L-Homoserine:Hydrogen Sulfide S-(3-Amino-3-Carboxypropyl)Transferase (rxn35281_c), EC 2.5.1.49, 4.2.99.10
   H2S + O-Acetyl-L-homoserine -> Acetate + Homocysteine  (cytosol)
   Genes: sgy:Sgly_0909 or rum:CK1_31350

4. 5-Methyltetrahydropteroyltriglutamate---Homocysteine S-Methyltransferase (rxn35284_c), EC 2.1.1.14
   Homocysteine + 5-Methyltetrahydropteroyltri-L-glutamate -> L-Methionine + Tetrahydropteroyltri-L-glutamate  (cytosol)
   Genes: ssg:Selsp_2270 or tey:GLW17_07850 or anr:Ana3638_12725 or rus:RBI_I01026

5. Methionine Adenosyltransferase (rxn28979_c), EC 2.5.1.6
   H2O + ATP + L-Methionine -> Phosphate + PPi + S-Adenosyl-L-methionine + H+  (cytosol)
   Genes: euc:EC1_17700

6. DNA (cytosine-5-)-methyltransferase (rxn35283_c), EC 2.1.1.37
   S-Adenosyl-L-methionine + DNA cytosine <-> S-Adenosyl-homocysteine + H+ + DNA 5-methylcytosine  (cytosol)
   Genes: ank:AnaeK_3948 or anr:Ana3638_05625 or blau:DQQ01_14690 or aeq:AEQU_2084

7. S-Adenosyl-L-homocysteine homocysteinylribohydrolase (rxn00143_c), EC 3.2.2.9
   H2O + S-Adenosyl-homocysteine <-> S-Ribosylhomocysteine + Adenine  (cytosol)
   Genes: ciu:G4D55_09925

8. 5'-methylthioadenosine nucleosidase (rxn30734_c), EC 3.2.2.16, 3.2.2.9
   H2O + 5-Methylthioadenosine <-> 5-Methylthio-D-ribose + Adenine  (cytosol)
   Genes: ciu:G4D55_09925

9. S-(5-deoxy-D-ribos-5-yl)-L-homocysteine homocysteine-lyase[(4S)-4,5-dihydroxypentan-2,3-dione-forming] (rxn14169_c), EC 4.4.1.21
   S-Ribosylhomocysteine -> N-(3-Oxododecanoyl)homoserine lactone + Homocysteine  (cytosol)
   Genes: afn:Acfer_0124

10. 5-Methyltetrahydrofolate:L-homocysteine S-methyltransferase (rxn35345_c), EC 2.1.1.13
   5-Methyltetrahydrofolate + Homocysteine <-> L-Methionine + Tetrahydrofolate  (cytosol)
   Genes: daa:AKL17_2636

11. 2-keto-4-methylthiobutyrate transamination (rxn32249_c), EC 2.6.1.5, 2.6.1.57
   4-methylthio 2-oxobutyrate + L-Glutamate <-> 2-Oxoglutarate + L-Methionine  (cytosol)
   Genes: erb:A4V01_01510 or mdv:C5Q96_00430

12. L-Cysteate:2-oxoglutarate aminotransferase (rxn33740_c), EC 2.6.1.1
   L-Cysteate + 2-Oxoglutarate <-> 3-Sulfopyruvate + L-Glutamate  (cytosol)
   Genes: iag:Igag_0379

13. 3-Sulfino-L-Alanine:2-Oxoglutarate Aminotransferase (rxn33295_c), EC 2.6.1.1
   3-Sulfinoalanine + 2-Oxoglutarate <-> 3-Sulfinopyruvate + L-Glutamate  (cytosol)
   Genes: iag:Igag_0379

14. CGT (rxn34671_c), EC 2.6.1.1, 2.6.1.3
   L-Glutamate + Mercaptopyruvate <-> 2-Oxoglutarate + L-Cysteine  (cytosol)
   Genes: iag:Igag_0379

15. L-Cysteine Hydrogen-Sulfide-Lyase (Deaminating; Pyruvate-Forming) (rxn33352_c), EC 4.1.99.1, 4.4.1.1, 4.4.1.28
   H2O + L-Cysteine -> Pyruvate + NH3 + H+ + H2S  (cytosol)
   Genes: aarg:Aargi30884_25720 or mig:Metig_0767 or mfe:Mefer_1194 or rho:RHOM_05045

16. L-Cystine L-Cysteine-Lyase (Deaminating) (rxn01735_c), EC 4.4.1.1, 4.4.1.8
   L-Cystine + H2O <-> Thiocysteine + NH3 + Pyruvate  (cytosol)
   Genes: aarg:Aargi30884_25720 or rho:RHOM_05045

17. Cysteine Synthase (rxn32343_c), EC 2.5.1.47, 2.5.1.65
   H2S + O-Acetyl-L-serine -> Acetate + L-Cysteine  (cytosol)
   Genes: cbut:ATN24_11125 or blab:EYS05_08315

18. L-Methionine methanethiol-lyase (deaminating) (rxn30731_c), EC 4.4.1.11
   H2O + L-Methionine -> MTTL + NH3 + 2-Oxobutyrate  (cytosol)
   Genes: cbi:CLJ_B0032 or pste:PSTEL_09130

19. L-methionine:oxidized-thioredoxin S-oxidoreductase (rxn06077_c), EC 1.8.4.13, 1.8.4.14
   H2O + L-Methionine + trdox <-> L-Methionine S-oxide + trdrd  (cytosol)
   Genes: absi:A9CBEGH2_16480

20. Beta-cystathionase (rxn30634_c), EC 4.4.1.8
   (2R)-2-azaniumyl-4-{[(2R)-2-azaniumyl-2-carboxylatoethyl]sulfanyl}butanoate + H2O -> NH3 + Pyruvate + Homocysteine  (cytosol)
   Genes: aarg:Aargi30884_25720 or rho:RHOM_05045

21. 3-Mercaptolactate:NAD+ oxidoreductase (rxn02228_c), EC 1.1.1.27
   3-Mercaptolactate + NAD <-> Mercaptopyruvate + NADH + H+  (cytosol)
   Genes: ebm:SG0102_27760 or fro:AALO17_17110 or ciu:G4D55_14695

22. L-Serine hydro-lyase (deaminating) (rxn00426_c), EC 4.3.1.17
   L-Serine <-> Dehydroalanine + H2O  (cytosol)
   Genes: euc:EC1_07510

23. Serine Acetyltransferase (rxn27109_c), EC 2.3.1.30
   Acetyl-CoA + L-Serine <-> CoA + O-Acetyl-L-serine  (cytosol)
   Genes: ciu:G4D55_12480

Genes: ank:AnaeK_3948, anr:Ana3638_05625, blau:DQQ01_14690, aeq:AEQU_2084, ssg:Selsp_2270, tey:GLW17_07850, anr:Ana3638_12725, rus:RBI_I01026, euc:EC1_17700, sgy:Sgly_0909, rum:CK1_31350, ciu:G4D55_11885, aarg:Aargi30884_25720, mig:Metig_0767, mfe:Mefer_1194, rho:RHOM_05045, erb:A4V01_01510, mdv:C5Q96_00430, afn:Acfer_0124, ebm:SG0102_27760, fro:AALO17_17110, ciu:G4D55_14695, cbi:CLJ_B0032, pste:PSTEL_09130, daa:AKL17_2636, absi:A9CBEGH2_16480, cbut:ATN24_11125, blab:EYS05_08315, ciu:G4D55_09925, euc:EC1_07510, iag:Igag_0379, ciu:G4D55_12480